Pathway: Peptidoglycan biosynthesis - Wolbachia endosymbiont of Ostrinia furnacalis
KEGG pathway wex00550
Organism: Wolbachia endosymbiont of Ostrinia furnacalis (Prokaryotes > Bacteria > Alphaproteobacteria > Wolbachia)
The steps and any description are KEGG's general ones. This genome's genes are matched to them by orthology.
Class: Metabolism > Glycan biosynthesis and metabolism

## Reactions
- UDP-N-acetyl-alpha-D-glucosamine => UDP-N-acetyl-3-(1-carboxyvinyl)-D-glucosamine. Phosphoenolpyruvate + UDP-N-acetyl-alpha-D-glucosamine <=> UDP-N-acetyl-3-(1-carboxyvinyl)-D-glucosamine + Orthophosphate (R00660, EC 2.5.1.7). Catalysed by UDP-N-acetylglucosamine 1-carboxyvinyltransferase: murA (M1L25_001096).
- UDP-N-acetyl-3-(1-carboxyvinyl)-D-glucosamine => UDP-N-acetylmuramate. UDP-N-acetylmuramate + NAD+ <=> UDP-N-acetyl-3-(1-carboxyvinyl)-D-glucosamine + NADH + H+ (R03191, EC 1.3.1.98). Catalysed by UDP-N-acetylmuramate dehydrogenase: murB (M1L25_000384).
- UDP-N-acetylmuramate => UDP-N-acetylmuramoyl-L-alanine. ATP + UDP-N-acetylmuramate + L-Alanine <=> ADP + Orthophosphate + UDP-N-acetylmuramoyl-L-alanine (R03193, EC 6.3.2.8). Catalysed by UDP-N-acetylmuramate--alanine ligase: M1L25_000571, M1L25_000686.
- UDP-N-acetylmuramoyl-L-alanine => UDP-N-acetylmuramoyl-L-alanyl-D-glutamate. ATP + UDP-N-acetylmuramoyl-L-alanine + D-Glutamate <=> ADP + Orthophosphate + UDP-N-acetylmuramoyl-L-alanyl-D-glutamate (R02783, EC 6.3.2.9). Catalysed by UDP-N-acetylmuramoylalanine--D-glutamate ligase: murD (M1L25_000987).
- UDP-N-acetylmuramoyl-L-alanyl-gamma-D-glutamyl-L-lysine + D-Alanyl-D-alanine => UDPMurNAc(oyl-L-Ala-D-gamma-Glu-L-Lys-D-Ala-D-Ala). ATP + UDP-N-acetylmuramoyl-L-alanyl-gamma-D-glutamyl-L-lysine + D-Alanyl-D-alanine <=> ADP + Orthophosphate + UDPMurNAc(oyl-L-Ala-D-gamma-Glu-L-Lys-D-Ala-D-Ala) (R04573, EC 6.3.2.10). Catalysed by UDP-N-acetylmuramoyl-tripeptide--D-alanyl-D-alanine ligase: M1L25_000122.
- UDPMurNAc(oyl-L-Ala-D-gamma-Glu-L-Lys-D-Ala-D-Ala) + di-trans,poly-cis-Undecaprenyl phosphate => MurAc(oyl-L-Ala-D-gamma-Glu-L-Lys-D-Ala-D-Ala)-diphospho-undecaprenol. UDPMurNAc(oyl-L-Ala-D-gamma-Glu-L-Lys-D-Ala-D-Ala) + di-trans,poly-cis-Undecaprenyl phosphate <=> UMP + MurAc(oyl-L-Ala-D-gamma-Glu-L-Lys-D-Ala-D-Ala)-diphospho-undecaprenol (R05629, EC 2.7.8.13). Catalysed by phospho-N-acetylmuramoyl-pentapeptide-transferase: mraY (M1L25_000162).
- MurAc(oyl-L-Ala-D-gamma-Glu-L-Lys-D-Ala-D-Ala)-diphospho-undecaprenol => Undecaprenyl-diphospho-N-acetylmuramoyl-(N-acetylglucosamine)-L-alanyl-gamma-D-glutamyl-L-lysyl-D-alanyl-D-alanine. MurAc(oyl-L-Ala-D-gamma-Glu-L-Lys-D-Ala-D-Ala)-diphospho-undecaprenol + UDP-N-acetyl-alpha-D-glucosamine <=> Undecaprenyl-diphospho-N-acetylmuramoyl-(N-acetylglucosamine)-L-alanyl-gamma-D-glutamyl-L-lysyl-D-alanyl-D-alanine + UDP (R05662, EC 2.4.1.227). Catalysed by UDP-N-acetylglucosamine--N-acetylmuramyl-(pentapeptide) pyrophosphoryl-undecaprenol N-acetylglucosamine transferase: M1L25_000227.
- UDP-N-acetylmuramoyl-L-alanyl-D-glutamate => UDP-N-acetylmuramoyl-L-alanyl-gamma-D-glutamyl-meso-2,6-diaminopimelate. ATP + UDP-N-acetylmuramoyl-L-alanyl-D-glutamate + meso-2,6-Diaminoheptanedioate <=> ADP + Orthophosphate + UDP-N-acetylmuramoyl-L-alanyl-gamma-D-glutamyl-meso-2,6-diaminopimelate (R02788, EC 6.3.2.13). Catalysed by UDP-N-acetylmuramoyl-L-alanyl-D-glutamate--2,6-diaminopimelate ligase: M1L25_000643.
- UDP-N-acetylmuramoyl-L-alanyl-gamma-D-glutamyl-meso-2,6-diaminopimelate + D-Alanyl-D-alanine => UDP-N-acetylmuramoyl-L-alanyl-D-glutamyl-6-carboxy-L-lysyl-D-alanyl-D-alanine. ATP + UDP-N-acetylmuramoyl-L-alanyl-gamma-D-glutamyl-meso-2,6-diaminopimelate + D-Alanyl-D-alanine <=> ADP + Orthophosphate + UDP-N-acetylmuramoyl-L-alanyl-D-glutamyl-6-carboxy-L-lysyl-D-alanyl-D-alanine (R04617, EC 6.3.2.10). Catalysed by UDP-N-acetylmuramoyl-tripeptide--D-alanyl-D-alanine ligase: M1L25_000122.
- UDP-N-acetylmuramoyl-L-alanyl-D-glutamyl-6-carboxy-L-lysyl-D-alanyl-D-alanine + di-trans,poly-cis-Undecaprenyl phosphate => Undecaprenyl-diphospho-N-acetylmuramoyl-L-alanyl-D-glutamyl-meso-2,6-diaminopimeloyl-D-alanyl-D-alanine. UDP-N-acetylmuramoyl-L-alanyl-D-glutamyl-6-carboxy-L-lysyl-D-alanyl-D-alanine + di-trans,poly-cis-Undecaprenyl phosphate <=> UMP + Undecaprenyl-diphospho-N-acetylmuramoyl-L-alanyl-D-glutamyl-meso-2,6-diaminopimeloyl-D-alanyl-D-alanine (R05630, EC 2.7.8.13). Catalysed by phospho-N-acetylmuramoyl-pentapeptide-transferase: mraY.
- Undecaprenyl-diphospho-N-acetylmuramoyl-L-alanyl-D-glutamyl-meso-2,6-diaminopimeloyl-D-alanyl-D-alanine => Undecaprenyl-diphospho-N-acetylmuramoyl-(N-acetylglucosamine)-L-alanyl-D-glutamyl-meso-2,6-diaminopimeloyl-D-alanyl-D-alanine. Undecaprenyl-diphospho-N-acetylmuramoyl-L-alanyl-D-glutamyl-meso-2,6-diaminopimeloyl-D-alanyl-D-alanine + UDP-N-acetyl-alpha-D-glucosamine <=> Undecaprenyl-diphospho-N-acetylmuramoyl-(N-acetylglucosamine)-L-alanyl-D-glutamyl-meso-2,6-diaminopimeloyl-D-alanyl-D-alanine + UDP (R05032, EC 2.4.1.227). Catalysed by UDP-N-acetylglucosamine--N-acetylmuramyl-(pentapeptide) pyrophosphoryl-undecaprenol N-acetylglucosamine transferase: M1L25_000227.
- UDP-N-acetyl-3-(1-carboxyvinyl)-D-glucosamine => UDP-N-acetylmuramate. UDP-N-acetylmuramate + NADP+ <=> UDP-N-acetyl-3-(1-carboxyvinyl)-D-glucosamine + NADPH + H+ (R03192, EC 1.3.1.98). Catalysed by UDP-N-acetylmuramate dehydrogenase: murB.
- D-Alanine <=> D-Alanyl-D-alanine. ATP + 2 D-Alanine <=> ADP + Orthophosphate + D-Alanyl-D-alanine (R01150, EC 6.3.2.4). Catalysed by D-alanine-D-alanine ligase: M1L25_000424.
- trans,trans-Farnesyl diphosphate => di-trans,poly-cis-Undecaprenyl diphosphate. trans,trans-Farnesyl diphosphate + 8 Isopentenyl diphosphate <=> di-trans,poly-cis-Undecaprenyl diphosphate + 8 Diphosphate (R06447, EC 2.5.1.31). Catalysed by undecaprenyl diphosphate synthase: uppS (M1L25_000528).

## Other genes on the map
- rodA (M1L25_001231): rod shape-determining protein RodA [K05837; EC 2.4.99.28]
- M1L25_000781: penicillin-binding protein [K05515; EC 3.4.16.4]
- M1L25_000431: D-alanyl-D-alanine carboxypeptidase [K07258; EC 3.4.16.4]
